One subsystem of blankName (saracardoso/Metabolic_Models), a genome-scale metabolic model of Homo sapiens: 4034 reactions and 586 genes (part 12 of 20).

reaction | equation | compartment | EC | gene rule | PMID
MAR09742 | (13Z)-octadecenoic acid [lysosome] -> (13Z)-octadecenoic acid [cytosol] | several | - | - | -
MAR09743 | (13Z,16Z)-docosadienoic acid [lysosome] -> (13Z,16Z)-docosadienoic acid [cytosol] | several | - | - | -
MAR09744 | (4Z,7Z,10Z,13Z,16Z)-DPA [lysosome] -> (4Z,7Z,10Z,13Z,16Z)-DPA [cytosol] | several | - | - | -
MAR09745 | (6Z,9Z)-octadecadienoic acid [lysosome] -> (6Z,9Z)-octadecadienoic acid [cytosol] | several | - | - | -
MAR09746 | (6Z,9Z,12Z,15Z,18Z)-TPA [lysosome] -> (6Z,9Z,12Z,15Z,18Z)-TPA [cytosol] | several | - | - | -
MAR09747 | (6Z,9Z,12Z,15Z,18Z,21Z)-THA [lysosome] -> (6Z,9Z,12Z,15Z,18Z,21Z)-THA [cytosol] | several | - | - | -
MAR09748 | (7Z)-octadecenoic acid [lysosome] -> (7Z)-octadecenoic acid [cytosol] | several | - | - | -
MAR09749 | (7Z)-tetradecenoic acid [lysosome] -> (7Z)-tetradecenoic acid [cytosol] | several | - | - | -
MAR09750 | (9E)-tetradecenoic acid [lysosome] -> (9E)-tetradecenoic acid [cytosol] | several | - | - | -
MAR09751 | (9Z,12Z,15Z,18Z)-TTA [lysosome] -> (9Z,12Z,15Z,18Z)-TTA [cytosol] | several | - | - | -
MAR09752 | (9Z,12Z,15Z,18Z,21Z)-TPA [lysosome] -> (9Z,12Z,15Z,18Z,21Z)-TPA [cytosol] | several | - | - | -
MAR09753 | 10,13,16,19-docosatetraenoic acid [lysosome] -> 10,13,16,19-docosatetraenoic acid [cytosol] | several | - | - | -
MAR09754 | 10,13,16-docosatriynoic acid [lysosome] -> 10,13,16-docosatriynoic acid [cytosol] | several | - | - | -
MAR09755 | 12,15,18,21-tetracosatetraenoic acid [lysosome] -> 12,15,18,21-tetracosatetraenoic acid [cytosol] | several | - | - | -
MAR09756 | 13,16,19-docosatrienoic acid [lysosome] -> 13,16,19-docosatrienoic acid [cytosol] | several | - | - | -
MAR09757 | 7-palmitoleic acid [lysosome] -> 7-palmitoleic acid [cytosol] | several | - | - | -
MAR09758 | 8,11-eicosadienoic acid [lysosome] -> 8,11-eicosadienoic acid [cytosol] | several | - | - | -
MAR09759 | 9-eicosenoic acid [lysosome] -> 9-eicosenoic acid [cytosol] | several | - | - | -
MAR09760 | 9-heptadecylenic acid [lysosome] -> 9-heptadecylenic acid [cytosol] | several | - | - | -
MAR09761 | adrenic acid [lysosome] -> adrenic acid [cytosol] | several | - | - | -
MAR09762 | arachidonate [lysosome] -> arachidonate [cytosol] | several | - | - | -
MAR09763 | behenic acid [lysosome] -> behenic acid [cytosol] | several | - | - | -
MAR09764 | cerotic acid [lysosome] -> cerotic acid [cytosol] | several | - | - | -
MAR09765 | cis-cetoleic acid [lysosome] -> cis-cetoleic acid [cytosol] | several | - | - | -
MAR09766 | cis-erucic acid [lysosome] -> cis-erucic acid [cytosol] | several | - | - | -
MAR09767 | cis-gondoic acid [lysosome] -> cis-gondoic acid [cytosol] | several | - | - | -
MAR09768 | cis-vaccenic acid [lysosome] -> cis-vaccenic acid [cytosol] | several | - | - | -
MAR09769 | DHA [lysosome] -> DHA [cytosol] | several | - | - | -
MAR09770 | dihomo-gamma-linolenate [lysosome] -> dihomo-gamma-linolenate [cytosol] | several | - | - | -
MAR09771 | DPA [lysosome] -> DPA [cytosol] | several | - | - | -
MAR09772 | eicosanoate [lysosome] -> eicosanoate [cytosol] | several | - | - | -
MAR09773 | elaidate [lysosome] -> elaidate [cytosol] | several | - | - | -
MAR09774 | EPA [lysosome] -> EPA [cytosol] | several | - | - | -
MAR09775 | gamma-linolenate [lysosome] -> gamma-linolenate [cytosol] | several | - | - | -
MAR09776 | henicosanoic acid [lysosome] -> henicosanoic acid [cytosol] | several | - | - | -
MAR09777 | lauric acid [lysosome] -> lauric acid [cytosol] | several | - | - | -
MAR09778 | lignocerate [lysosome] -> lignocerate [cytosol] | several | - | - | -
MAR09779 | linoleate [lysosome] -> linoleate [cytosol] | several | - | - | -
MAR09780 | linolenate [lysosome] -> linolenate [cytosol] | several | - | - | -
MAR09781 | margaric acid [lysosome] -> margaric acid [cytosol] | several | - | - | -
MAR09782 | mead acid [lysosome] -> mead acid [cytosol] | several | - | - | -
MAR09783 | myristic acid [lysosome] -> myristic acid [cytosol] | several | - | - | -
MAR09784 | nervonic acid [lysosome] -> nervonic acid [cytosol] | several | - | - | -
MAR00339 | ATP [cytosol] + H2O [cytosol] + nervonic acid [cytosol] -> ADP [cytosol] + H+ [cytosol] + nervonic acid [extracellular] + Pi [cytosol] | several | - | ABCA1 | -
MAR00336 | nervonic acid [extracellular] -> nervonic acid [cytosol] | several | - | SLC27A6 or FABP3 or SLC27A1 or CD36 or SLC27A3 or FABP2 or FABP1 or FABP7 or FABP5 or SLC27A4 or FABP6 or FABP4 or FABP12 or FABP9 | -
MAR08947 | Na+ [extracellular] + nervonic acid [extracellular] -> Na+ [cytosol] + nervonic acid [cytosol] | several | 6.2.1.- | SLC27A6 or SLC27A1 or SLC27A3 or SLC27A4 | - Closed in the default model.
Transport of 15-Tetracosenoate, Diffusion | ATP [cytosol] + H2O [cytosol] + nervonic acid [extracellular] -> ADP [cytosol] + H+ [cytosol] + nervonic acid [cytosol] + Pi [cytosol] | several | - | SLC27A5 or SLC27A6 or SLC27A1 or SLC27A2 or SLC27A3 or SLC27A4 | 16868315, 17901542, 16357361, 17495600 Closed in the default model.
MAR09785 | nonadecylic acid [lysosome] -> nonadecylic acid [cytosol] | several | - | - | -
MAR00281 | ATP [cytosol] + H2O [cytosol] + nonadecylic acid [cytosol] -> ADP [cytosol] + H+ [cytosol] + nonadecylic acid [extracellular] + Pi [cytosol] | several | - | ABCA1 | -
MAR00278 | nonadecylic acid [extracellular] -> nonadecylic acid [cytosol] | several | - | SLC27A6 or FABP3 or SLC27A1 or CD36 or SLC27A3 or FABP2 or FABP1 or FABP7 or FABP5 or SLC27A4 or FABP6 or FABP4 or FABP12 or FABP9 | -
MAR09786 | oleate [lysosome] -> oleate [cytosol] | several | - | - | -
MAR00265 | ATP [cytosol] + H2O [cytosol] + oleate [cytosol] -> ADP [cytosol] + H+ [cytosol] + oleate [extracellular] + Pi [cytosol] | several | - | ABCA1 | 16858612
MAR00262 | oleate [extracellular] -> oleate [cytosol] | several | - | SLC27A6 or FABP3 or SLC27A1 or CD36 or SLC27A3 or FABP2 or FABP1 or FABP7 or FABP5 or SLC27A4 or FABP6 or FABP4 or FABP12 or FABP9 | 12883891, 12856180, 11023036, 1554704, 18021224, 4553030, 793184, 8725559, 8781017, 12739169 Closed in the default model.
MAR08940 | Na+ [extracellular] + oleate [extracellular] -> Na+ [cytosol] + oleate [cytosol] | several | 6.2.1.- | SLC27A6 or SLC27A1 or SLC27A3 or SLC27A4 | - Closed in the default model.
Uptake of Octadecenoate | ATP [cytosol] + CoA [cytosol] + oleate [extracellular] -> AMP [cytosol] + oleoyl-CoA [cytosol] + PPi [cytosol] | several | - | SLC27A4 | 10518211, 20086080, 12856180, 26635907
Fatty Acid Intracellular Transport | oleoyl-CoA [cytosol] <-> oleoyl-CoA [peroxisome] | several | - | - | -
Postulated Transport Reaction | oleoyl-CoA [cytosol] -> oleoyl-CoA [mitochondria] | several | 2.3.1.86 | - | - Closed in the default model.
MAR09787 | omega-3-arachidonic acid [lysosome] -> omega-3-arachidonic acid [cytosol] | several | - | - | -
MAR00359 | ATP [cytosol] + H2O [cytosol] + omega-3-arachidonic acid [cytosol] -> ADP [cytosol] + H+ [cytosol] + omega-3-arachidonic acid [extracellular] + Pi [cytosol] | several | - | ABCA1 | -
MAR00356 | omega-3-arachidonic acid [extracellular] -> omega-3-arachidonic acid [cytosol] | several | - | SLC27A6 or FABP3 or SLC27A1 or CD36 or SLC27A3 or FABP2 or FABP1 or FABP7 or FABP5 or SLC27A4 or FABP6 or FABP4 or FABP12 or FABP9 | -
MAR09788 | palmitate [lysosome] -> palmitate [cytosol] | several | - | - | -
MAR09789 | palmitolate [lysosome] -> palmitolate [cytosol] | several | - | - | -
MAR09790 | pentadecylic acid [lysosome] -> pentadecylic acid [cytosol] | several | - | - | -
MAR00215 | ATP [cytosol] + H2O [cytosol] + pentadecylic acid [cytosol] -> ADP [cytosol] + H+ [cytosol] + pentadecylic acid [extracellular] + Pi [cytosol] | several | - | ABCA1 | -
MAR00212 | pentadecylic acid [extracellular] -> pentadecylic acid [cytosol] | several | - | SLC27A6 or FABP3 or SLC27A1 or CD36 or SLC27A3 or FABP2 or FABP1 or FABP7 or FABP5 or SLC27A4 or FABP6 or FABP4 or FABP12 or FABP9 | -
MAR09791 | physeteric acid [lysosome] -> physeteric acid [cytosol] | several | - | - | -
MAR00211 | ATP [cytosol] + H2O [cytosol] + physeteric acid [cytosol] -> ADP [cytosol] + H+ [cytosol] + physeteric acid [extracellular] + Pi [cytosol] | several | - | ABCA1 | -
MAR00208 | physeteric acid [extracellular] -> physeteric acid [cytosol] | several | - | SLC27A6 or FABP3 or SLC27A1 or CD36 or SLC27A3 or FABP2 or FABP1 or FABP7 or FABP5 or SLC27A4 or FABP6 or FABP4 or FABP12 or FABP9 | - Closed in the default model.
MAR09792 | stearate [lysosome] -> stearate [cytosol] | several | - | - | -
MAR00253 | ATP [cytosol] + H2O [cytosol] + stearate [cytosol] -> ADP [cytosol] + H+ [cytosol] + Pi [cytosol] + stearate [extracellular] | several | - | ABCA1 | 16858612
MAR00248 | stearate [extracellular] -> stearate [cytosol] | several | - | SLC27A6 or FABP3 or SLC27A1 or CD36 or SLC27A3 or FABP2 or FABP1 or FABP7 or FABP5 or SLC27A4 or FABP6 or FABP4 or FABP12 or FABP9 | 12883891, 12856180, 11023036, 1554704, 18021224, 4553030, 793184, 8725559, 8781017, 12739169 Closed in the default model.
MAR08941 | Na+ [extracellular] + stearate [extracellular] -> Na+ [cytosol] + stearate [cytosol] | several | 6.2.1.- | SLC27A6 or SLC27A1 or SLC27A3 or SLC27A4 | - Closed in the default model.
Uptake of Octadecanoate (N-C18:0) | ATP [cytosol] + CoA [cytosol] + stearate [extracellular] -> AMP [cytosol] + PPi [cytosol] + stearoyl-CoA [cytosol] | several | - | - | 10518211, 20086080, 12856180, 26635907
Fatty Acid Intracellular Transport | stearoyl-CoA [cytosol] -> stearoyl-CoA [peroxisome] | several | 2.4.99.7 | - | - Closed in the default model.
Transport of Stearoyl Coenzyme A from Cytosol to Peroxisomes | ATP [cytosol] + H2O [cytosol] + stearoyl-CoA [cytosol] -> ADP [cytosol] + H+ [cytosol] + Pi [cytosol] + stearoyl-CoA [peroxisome] | several | - | ABCD1 | - Closed in the default model.
MAR09793 | stearidonic acid [lysosome] -> stearidonic acid [cytosol] | several | - | SLC27A5 | -
MAR00355 | ATP [cytosol] + H2O [cytosol] + stearidonic acid [cytosol] -> ADP [cytosol] + H+ [cytosol] + Pi [cytosol] + stearidonic acid [extracellular] | several | - | ABCA1 | -
MAR00352 | stearidonic acid [extracellular] -> stearidonic acid [cytosol] | several | - | SLC27A6 or FABP3 or SLC27A1 or CD36 or SLC27A3 or FABP2 or FABP1 or FABP7 or FABP5 or SLC27A4 or FABP6 or FABP4 or FABP12 or FABP9 | -
MAR09794 | tricosanoic acid [lysosome] -> tricosanoic acid [cytosol] | several | - | - | -
MAR00329 | ATP [cytosol] + H2O [cytosol] + tricosanoic acid [cytosol] -> ADP [cytosol] + H+ [cytosol] + Pi [cytosol] + tricosanoic acid [extracellular] | several | - | ABCA1 | -
MAR00326 | tricosanoic acid [extracellular] -> tricosanoic acid [cytosol] | several | - | SLC27A6 or FABP3 or SLC27A1 or CD36 or SLC27A3 or FABP2 or FABP1 or FABP7 or FABP5 or SLC27A4 or FABP6 or FABP4 or FABP12 or FABP9 | -
MAR09795 | tridecylic acid [lysosome] -> tridecylic acid [cytosol] | several | - | - | -
MAR00194 | ATP [cytosol] + H2O [cytosol] + tridecylic acid [cytosol] -> ADP [cytosol] + H+ [cytosol] + Pi [cytosol] + tridecylic acid [extracellular] | several | - | ABCA1 | -
MAR00191 | tridecylic acid [extracellular] -> tridecylic acid [cytosol] | several | - | SLC27A6 or FABP3 or SLC27A1 or CD36 or SLC27A3 or FABP2 or FABP1 or FABP7 or FABP5 or SLC27A4 or FABP6 or FABP4 or FABP12 or FABP9 | -
MAR09796 | ximenic acid [lysosome] -> ximenic acid [cytosol] | several | - | - | -
MAR00347 | ATP [cytosol] + H2O [cytosol] + ximenic acid [cytosol] -> ADP [cytosol] + H+ [cytosol] + Pi [cytosol] + ximenic acid [extracellular] | several | - | ABCA1 | -
MAR00344 | ximenic acid [extracellular] -> ximenic acid [cytosol] | several | - | SLC27A6 or FABP3 or SLC27A1 or CD36 or SLC27A3 or FABP2 or FABP1 or FABP7 or FABP5 or SLC27A4 or FABP6 or FABP4 or FABP12 or FABP9 | -
MAR00731 | ceramide pool [cytosol] -> ceramide pool [Golgi apparatus] | several | - | CERT1 | -
MAR00732 | CoA [cytosol] -> CoA [Golgi apparatus] | several | - | - | - Closed in the default model.
MAR00918 | UDP-galactose [cytosol] + UMP [Golgi apparatus] <-> UDP-galactose [Golgi apparatus] + UMP [cytosol] | several | - | SLC35A3 or SLC35D2 or SLC35B4 or SLC35D2-HSD17B3 | -
MAR07715 | UMP [cytosol] <-> UMP [lysosome] | several | - | - | -
MAR07204 | UDP-glucuronate [cytosol] + UMP [Golgi apparatus] <-> UDP-glucuronate [Golgi apparatus] + UMP [cytosol] | several | - | - | -
MAR07433 | UDP-N-acetyl-D-galactosamine [cytosol] + UMP [Golgi apparatus] <-> UDP-N-acetyl-D-galactosamine [Golgi apparatus] + UMP [cytosol] | several | - | SLC35A2 | -
MAR07434 | UDP-N-acetylglucosamine [cytosol] + UMP [Golgi apparatus] <-> UDP-N-acetylglucosamine [Golgi apparatus] + UMP [cytosol] | several | - | SLC35D2 or SLC35D2-HSD17B3 | -
MAR04879 | UDP-glucose [cytosol] + UMP [endoplasmic reticulum] <-> UDP-glucose [endoplasmic reticulum] + UMP [cytosol] | several | - | - | 9759482
MAR04880 | UDP-glucuronate [cytosol] + UMP [endoplasmic reticulum] <-> UDP-glucuronate [endoplasmic reticulum] + UMP [cytosol] | several | - | SLC35D1 | 9759482
MAR08859 | UMP [cytosol] -> UMP [endoplasmic reticulum] | several | - | - | - Closed in the default model.
MAR04881 | UDP-N-acetylglucosamine [cytosol] + UMP [endoplasmic reticulum] -> UDP-N-acetylglucosamine [endoplasmic reticulum] + UMP [cytosol] | several | - | SLC35D2 or SLC35D2-HSD17B3 | 12759756, 17466261, 9759482
MAR06385 | UDP-galactose [cytosol] + UMP [endoplasmic reticulum] -> UDP-galactose [endoplasmic reticulum] + UMP [cytosol] | several | - | SLC35A2 | 12759756
MAR04892 | H2O [cytosol] <-> H2O [Golgi apparatus] | several | - | - | -
MAR04955 | disialyl-T antigen [Golgi apparatus] -> disialyl-T antigen [cytosol] | several | - | - | - Closed in the default model.
MAR07173 | disialyl-T antigen [cytosol] -> disialyl-T antigen [extracellular] | several | - | - | - Closed in the default model.
MAR07201 | Xyl-L-Ser-[protein] [endoplasmic reticulum] -> Xyl-L-Ser-[protein] [Golgi apparatus] | several | - | - | -
MAR07431 | [protein]-L-serine [cytosol] -> [protein]-L-serine [Golgi apparatus] | several | - | - | - Closed in the default model.
MAR07437 | sialyl-Tn antigen [Golgi apparatus] -> sialyl-Tn antigen [cytosol] | several | - | - | - Closed in the default model.
MAR07184 | sialyl-Tn antigen [cytosol] -> sialyl-Tn antigen [extracellular] | several | - | - | - Closed in the default model.
MAR07693 | CMP [Golgi apparatus] + CMP-N-acetylneuraminate [cytosol] <-> CMP [cytosol] + CMP-N-acetylneuraminate [Golgi apparatus] | several | - | SLC35A1 | -
MAR07740 | PAPS [cytosol] <-> PAPS [Golgi apparatus] | several | - | SLC35B2 | -
MAR07743 | GDP [cytosol] + H+ [cytosol] <-> GDP [Golgi apparatus] + H+ [Golgi apparatus] | several | - | KPNA6 or XPO7 or XPO6 | -
MAR07793 | H+ [cytosol] -> H+ [Golgi apparatus] | several | - | - | - Closed in the default model.
MAR08084 | cGMP [cytosol] -> cGMP [Golgi apparatus] | several | - | - | - Closed in the default model.
MAR08086 | cAMP [cytosol] -> cAMP [Golgi apparatus] | several | - | - | - Closed in the default model.
MAR08153 | gal-glcnac-gal-globoside [cytosol] -> gal-glcnac-gal-globoside [Golgi apparatus] | several | - | - | - Closed in the default model.
MAR08157 | sialyl(1,3)-sialyl(2,6)-galactosylgloboside [cytosol] <-> sialyl(1,3)-sialyl(2,6)-galactosylgloboside [Golgi apparatus] | several | - | - | -
MAR08160 | sialyl(2,3)-sialyl(2,6)-galactosylgloboside [cytosol] <-> sialyl(2,3)-sialyl(2,6)-galactosylgloboside [Golgi apparatus] | several | - | - | -
MAR08163 | disialylgalactosylgloboside [cytosol] -> disialylgalactosylgloboside [Golgi apparatus] | several | - | - | - Closed in the default model.
MAR08195 | beta-GalNAc-globoside [cytosol] -> beta-GalNAc-globoside [Golgi apparatus] | several | - | - | - Closed in the default model.
MAR08199 | alpha-GalNAc-globoside [cytosol] <-> alpha-GalNAc-globoside [Golgi apparatus] | several | - | - | -
MAR08205 | D-galactosyl-N-acylsphingosine [cytosol] <-> D-galactosyl-N-acylsphingosine [Golgi apparatus] | several | - | - | -
MAR08207 | sulfatide galactocerebroside [cytosol] <-> sulfatide galactocerebroside [Golgi apparatus] | several | - | - | -
MAR08213 | digalactosylceramidesulfate [cytosol] -> digalactosylceramidesulfate [Golgi apparatus] | several | - | - | - Closed in the default model.
MAR08215 | digalactosylceramide [cytosol] -> digalactosylceramide [Golgi apparatus] | several | - | - | - Closed in the default model.
MAR08222 | fucosyl-galactosylgloboside [cytosol] -> fucosyl-galactosylgloboside [Golgi apparatus] | several | - | - | - Closed in the default model.
MAR08230 | 9-O-acetylated-GD3 [cytosol] -> 9-O-acetylated-GD3 [Golgi apparatus] | several | - | - | - Closed in the default model.
MAR08232 | 9-O-acetylated-GT3 [cytosol] -> 9-O-acetylated-GT3 [Golgi apparatus] | several | - | - | - Closed in the default model.
MAR08241 | SM pool [cytosol] <-> SM pool [Golgi apparatus] | several | - | - | -
Vesicle Transport of Sphingomyelin from Golgi to Extracellular | SM pool [Golgi apparatus] -> SM pool [extracellular] | several | - | - | - Closed in the default model.
Endocytosis of Sphingomyelin | ATP [lysosome] + H2O [lysosome] + SM pool [extracellular] -> ADP [lysosome] + H+ [lysosome] + Pi [lysosome] + SM pool [lysosome] | several | - | - | - Closed in the default model.
MAR08252 | galgalgalthcrm heparan sulfate [cytosol] -> galgalgalthcrm heparan sulfate [Golgi apparatus] | several | - | - | - Closed in the default model.
MAR08265 | fucacgalfucgalacglcgalgluside heparan sulfate [cytosol] <-> fucacgalfucgalacglcgalgluside heparan sulfate [Golgi apparatus] | several | - | - | -
MAR08269 | fucgalfucgalacglcgalgluside heparan sulfate [cytosol] <-> fucgalfucgalacglcgalgluside heparan sulfate [Golgi apparatus] | several | - | - | -
MAR08272 | glycolipid [cytosol] -> glycolipid [Golgi apparatus] | several | - | - | - Closed in the default model.
MAR08282 | galfuc12gal14acglcgalgluside heparan sulfate [cytosol] <-> galfuc12gal14acglcgalgluside heparan sulfate [Golgi apparatus] | several | - | - | -
MAR08289 | type III A glycolipid [cytosol] <-> type III A glycolipid [Golgi apparatus] | several | - | - | -
MAR08296 | type IIIAb [cytosol] <-> type IIIAb [Golgi apparatus] | several | - | - | -
MAR08299 | galfucgalacglcgal14acglcgalgluside heparan sulfate [cytosol] -> galfucgalacglcgal14acglcgalgluside heparan sulfate [Golgi apparatus] | several | - | - | - Closed in the default model.
Blood Group Intracellular Transport | galfucgalacglcgal14acglcgalgluside heparan sulfate [Golgi apparatus] <-> G00083 [cytosol] | several | 3.2.1.23 | - | -
MAR09646 | G00083 [cytosol] <-> G00083 [extracellular] | several | - | - | -
MAR08303 | galgalfucfucgalacglcgalacglcgal14acglcgalgluside heparan sulfate [cytosol] <-> galgalfucfucgalacglcgalacglcgal14acglcgalgluside heparan sulfate [Golgi apparatus] | several | - | - | -
MAR08310 | fucfucfucgalacglc13galacglcgal14acglcgalgluside heparan sulfate [cytosol] <-> fucfucfucgalacglc13galacglcgal14acglcgalgluside heparan sulfate [Golgi apparatus] | several | - | - | -
MAR08312 | fucfuc132galacglcgal14acglcgalgluside heparan sulfate [cytosol] -> fucfuc132galacglcgal14acglcgalgluside heparan sulfate [Golgi apparatus] | several | - | - | - Closed in the default model.
MAR08314 | fucfucfucgalacglcgal14acglcgalgluside heparan sulfate [cytosol] -> fucfucfucgalacglcgal14acglcgalgluside heparan sulfate [Golgi apparatus] | several | - | - | - Closed in the default model.
MAR08320 | IV3Neu5Ac,III4Fuc-Lc4Cer [cytosol] <-> IV3Neu5Ac,III4Fuc-Lc4Cer [Golgi apparatus] | several | - | - | -
MAR08323 | lacto-N-fucopentaosyl-III-ceramide [cytosol] -> lacto-N-fucopentaosyl-III-ceramide [Golgi apparatus] | several | - | - | - Closed in the default model.
MAR08328 | 3,8-LD1 [cytosol] -> 3,8-LD1 [Golgi apparatus] | several | - | - | - Closed in the default model.
MAR08335 | III3Fuc-nLc6Cer [cytosol] -> III3Fuc-nLc6Cer [Golgi apparatus] | several | - | - | - Closed in the default model.
MAR08338 | VI3NeuAc-nLc6Cer [cytosol] -> VI3NeuAc-nLc6Cer [Golgi apparatus] | several | - | - | - Closed in the default model.
MAR08793 | PAP [Golgi apparatus] -> PAP [cytosol] | several | - | - | -
MAR08834 | Pi [Golgi apparatus] -> Pi [cytosol] | several | - | - | -
MAR08874 | IV3NeuAc,III3Fuc-nLc4Cer [cytosol] -> IV3NeuAc,III3Fuc-nLc4Cer [Golgi apparatus] | several | - | - | - Closed in the default model.
MAR08880 | GD1beta [cytosol] <-> GD1beta [Golgi apparatus] | several | - | - | -
MAR08882 | GD1c [cytosol] -> GD1c [Golgi apparatus] | several | - | - | - Closed in the default model.
MAR08895 | GP1calpha [cytosol] <-> GP1calpha [Golgi apparatus] | several | - | - | -
MAR08897 | GP1c [cytosol] -> GP1c [Golgi apparatus] | several | - | - | - Closed in the default model.
MAR08900 | GQ1balpha [cytosol] <-> GQ1balpha [Golgi apparatus] | several | - | - | -
MAR08902 | GQ1b [cytosol] -> GQ1b [Golgi apparatus] | several | - | - | - Closed in the default model.
MAR08904 | GT1a [cytosol] -> GT1a [Golgi apparatus] | several | - | - | - Closed in the default model.
MAR08920 | mannose [Golgi apparatus] -> mannose [cytosol] | several | - | - | -
MAR09665 | AMP [Golgi apparatus] -> AMP [cytosol] | several | - | - | - Closed in the default model.
MAR09666 | phosphatidate-LD-PC pool [Golgi apparatus] -> phosphatidate-LD-PC pool [cytosol] | several | - | - | - Closed in the default model.
phosphatidate-LD-PC pool transport(Cytosol to Mitochondria) | phosphatidate-LD-PC pool [cytosol] <-> phosphatidate-LD-PC pool [mitochondria] | several | - | - | -
MAR09667 | n5m2masn [Golgi apparatus] <-> n5m2masn [cytosol] | several | - | - | -
MAR09648 | n5m2masn [cytosol] <-> n5m2masn [extracellular] | several | - | - | -
MAR09668 | glcnac-alpha-1,4-core 2 [Golgi apparatus] -> glcnac-alpha-1,4-core 2 [cytosol] | several | - | - | - Closed in the default model.
MAR09655 | glcnac-alpha-1,4-core 2 [cytosol] -> glcnac-alpha-1,4-core 2 [extracellular] | several | - | - | - Closed in the default model.
MAR09669 | core 5 [Golgi apparatus] -> core 5 [cytosol] | several | - | - | - Closed in the default model.
MAR09660 | core 5 [cytosol] -> core 5 [extracellular] | several | - | - | - Closed in the default model.
MAR09670 | core 7 [Golgi apparatus] -> core 7 [cytosol] | several | - | - | - Closed in the default model.
MAR09661 | core 7 [cytosol] -> core 7 [extracellular] | several | - | - | - Closed in the default model.
MAR09671 | core 8 [Golgi apparatus] -> core 8 [cytosol] | several | - | - | - Closed in the default model.
MAR09662 | core 8 [cytosol] -> core 8 [extracellular] | several | - | - | - Closed in the default model.
MAR07182 | G00032 [Golgi apparatus] -> G00032 [extracellular] | several | - | - | -
MAR07330 | G00022 [Golgi apparatus] -> G00022 [extracellular] | several | - | - | -
MAR07307 | (alpha-D-mannosyl)8-beta-D-mannosyl-diacetylchitobiosyl-L-asparagine (protein) [endoplasmic reticulum] -> (alpha-D-mannosyl)8-beta-D-mannosyl-diacetylchitobiosyl-L-asparagine (protein) [Golgi apparatus] | several | - | - | -
MAR01809 | 5beta-cholestan-3alpha,7alpha,12alpha-triol [cytosol] <-> 5beta-cholestan-3alpha,7alpha,12alpha-triol [endoplasmic reticulum] | several | - | - | -
MAR00730 | ceramide pool [cytosol] <-> ceramide pool [endoplasmic reticulum] | several | - | VAPA or CERT1 or VAPB or CSNK1G2 or PPM1L or PRKD1 | 10856719
MAR00768 | glucosylceramide pool [cytosol] -> glucosylceramide pool [endoplasmic reticulum] | several | - | CERT1 | 10856719
MAR00771 | SM pool [cytosol] -> SM pool [endoplasmic reticulum] | several | - | - | - Closed in the default model.
MAR00966 | 5(S)-HETE [cytosol] -> 5(S)-HETE [endoplasmic reticulum] | several | - | - | - Closed in the default model.
MAR01143 | 5-oxo-6-trans-LTB4 [cytosol] <-> 5-oxo-6-trans-LTB4 [endoplasmic reticulum] | several | - | - | -
MAR01189 | 5-oxo-(6E)-12-epi-LTB4 [cytosol] <-> 5-oxo-(6E)-12-epi-LTB4 [endoplasmic reticulum] | several | - | - | -
MAR01240 | 10,11-dihydro-20-trihydroxy-LTB4 [endoplasmic reticulum] -> 10,11-dihydro-20-trihydroxy-LTB4 [cytosol] | several | - | - | -
MAR01252 | 20-CoA-20-oxo-LTB4 [cytosol] -> 20-CoA-20-oxo-LTB4 [endoplasmic reticulum] | several | - | - | - Closed in the default model.
MAR01269 | 10,11-dihydro-LTB4-CoA [cytosol] -> 10,11-dihydro-LTB4-CoA [endoplasmic reticulum] | several | - | - | -
MAR01392 | 2 H+ [cytosol] + prostaglandin G1 [cytosol] -> H2O [endoplasmic reticulum] + prostaglandin H1 [cytosol] | several | 1.14.99.1 | PTGS2 or PTGS1 | - Closed in the default model.
MAR01937 | pregnenolone [cytosol] -> pregnenolone [endoplasmic reticulum] | several | - | - | - Closed in the default model.
MAR01998 | cortisol [cytosol] <-> cortisol [endoplasmic reticulum] | several | - | - | -
MAR02039 | estrone [cytosol] <-> estrone [endoplasmic reticulum] | several | - | - | -
MAR02066 | estrone-2,3-quinone [cytosol] <-> estrone-2,3-quinone [endoplasmic reticulum] | several | - | - | -
MAR02081 | estrone-3,4-quinone [cytosol] <-> estrone-3,4-quinone [endoplasmic reticulum] | several | - | - | -
MAR02092 | 17beta-estradiol-3,4-quinone [cytosol] <-> 17beta-estradiol-3,4-quinone [endoplasmic reticulum] | several | - | - | -
MAR02103 | 17beta-estradiol-2,3-quinone [cytosol] <-> 17beta-estradiol-2,3-quinone [endoplasmic reticulum] | several | - | - | -
MAR02554 | leukotriene B5 [cytosol] <-> leukotriene B5 [endoplasmic reticulum] | several | - | - | -
MAR03953 | 6-phospho-D-gluconate [cytosol] -> 6-phospho-D-gluconate [endoplasmic reticulum] | several | - | - | - Closed in the default model.
MAR04846 | AMP [cytosol] + ATP [endoplasmic reticulum] <-> AMP [endoplasmic reticulum] + ATP [cytosol] | several | - | - | 14598172, 18406340, 9759482
MAR04856 | glucose-6-phosphate [cytosol] <-> glucose-6-phosphate [endoplasmic reticulum] | several | - | GPI or SLC37A4 | 11879177, 12062448
MAR04876 | ribose-5-phosphate [cytosol] <-> ribose-5-phosphate [endoplasmic reticulum] | several | - | - | -
MAR04877 | ribulose-5-phosphate [cytosol] <-> ribulose-5-phosphate [endoplasmic reticulum] | several | - | - | 16756494
MAR04878 | UDP-glucose [cytosol] -> UDP-glucose [endoplasmic reticulum] | several | - | - | 7050120 Closed in the default model.
MAR04883 | H2O [cytosol] -> H2O [endoplasmic reticulum] | several | - | - | 3888072, 4684694 Closed in the default model.
MAR04894 | O2 [cytosol] <-> O2 [endoplasmic reticulum] | several | - | - | -
MAR04906 | ADP [endoplasmic reticulum] + ATP [cytosol] -> ADP [cytosol] + ATP [endoplasmic reticulum] | several | - | NME1-NME2 or NME3 or NME4 or NME5 or NME7 or AK9 or NME6 or NME1 or NME2 | 1459, 18406340, 8132483, 14598172
MAR04913 | CoA [cytosol] -> CoA [endoplasmic reticulum] | several | - | - | 14598172 Closed in the default model.
MAR04917 | CO2 [cytosol] <-> CO2 [endoplasmic reticulum] | several | - | - | 3888072, 911815
MAR04941 | CMP [cytosol] <-> CMP [endoplasmic reticulum] | several | - | - | 7325681
MAR05012 | N-acetyl-D-mannosamine [endoplasmic reticulum] -> N-acetyl-D-mannosamine [extracellular] | several | - | - | -
MAR05205 | apoA1 [cytosol] -> apoA1 [endoplasmic reticulum] | several | - | - | 12006608 Closed in the default model.
MAR05245 | VLDL [endoplasmic reticulum] -> VLDL [extracellular] | several | - | - | - Closed in the default model.
MAR00006 | VLDL -> 10385 TAG-VLDL pool + VLDL remnant | extracellular | 3.1.1.34, 3.1.1.23 | MGLL or ABHD12 or SDC1 or HSPG2 or ABHD6 or LPL or GPIHBP1 | - Closed in the default model.
MAR00007 | H2O + TAG-VLDL pool -> 1,2-diacylglycerol-VLDL pool + fatty acid-VLDL pool | extracellular | 3.1.1.34 | LPL | - Closed in the default model.
MAR00008 | 1,2-diacylglycerol-VLDL pool + H2O -> 1-acylglycerol-VLDL pool + fatty acid-VLDL pool | extracellular | 3.1.1.34 | LPL | - Closed in the default model.
MAR00009 | 1-acylglycerol-VLDL pool [extracellular] -> 1-acylglycerol-VLDL pool [cytosol] | several | - | - | - Closed in the default model.
Triacylglycerol Transport | TAG-VLDL pool [extracellular] -> TAG-VLDL pool [cytosol] | several | 3.1.6.2 | - | - Closed in the default model.
Export of Triglyceride | TAG-VLDL pool [cytosol] -> TAG-VLDL pool [extracellular] | several | - | - | - Closed in the default model.
TAG-VLDL pool transport (Cytosol to Endoplasmic reticulum) | TAG-VLDL pool [cytosol] -> TAG-VLDL pool [endoplasmic reticulum] | several | - | - | - Closed in the default model.
MAR05241 | VLDL remnant [extracellular] -> VLDL remnant [lysosome] | several | - | LDLR | -
MAR05342 | H+ [cytosol] + Pi [cytosol] -> H+ [endoplasmic reticulum] + Pi [endoplasmic reticulum] | several | - | SLC17A7 or SLC17A3 | 8691743 Closed in the default model.
MAR05347 | PPi [cytosol] -> PPi [endoplasmic reticulum] | several | - | - | 3031070, 6253473 Closed in the default model.
MAR05354 | CDP-choline [cytosol] -> CDP-choline [endoplasmic reticulum] | several | - | - | - Closed in the default model.
MAR06386 | glucose-6-phosphate [cytosol] + Pi [endoplasmic reticulum] -> glucose-6-phosphate [endoplasmic reticulum] + Pi [cytosol] | several | - | SLC37A4 | 12811562
MAR06387 | Na+ [cytosol] + Pi [cytosol] -> Na+ [endoplasmic reticulum] + Pi [endoplasmic reticulum] | several | - | - | 17466261 Closed in the default model.
MAR06388 | Pi [endoplasmic reticulum] + PPi [cytosol] -> Pi [cytosol] + PPi [endoplasmic reticulum] | several | - | - | 8691743 Closed in the default model.
MAR06425 | alpha-tocotrienol [cytosol] -> alpha-tocotrienol [endoplasmic reticulum] | several | - | - | - Closed in the default model.
MAR06430 | 13-carboxy-alpha-tocotrienol [endoplasmic reticulum] -> 13-carboxy-alpha-tocotrienol [cytosol] | several | - | - | - Closed in the default model.
MAR06431 | 13-carboxy-alpha-tocotrienol [cytosol] -> 13-carboxy-alpha-tocotrienol [mitochondria] | several | - | - | -
MAR06445 | 13-carboxy-gamma-tocotrienol [endoplasmic reticulum] -> 13-carboxy-gamma-tocotrienol [cytosol] | several | - | - | - Closed in the default model.
MAR06446 | 13-carboxy-gamma-tocotrienol [cytosol] -> 13-carboxy-gamma-tocotrienol [mitochondria] | several | - | - | - Closed in the default model.
MAR06463 | gamma-tocopherol [cytosol] -> gamma-tocopherol [endoplasmic reticulum] | several | - | - | - Closed in the default model.
MAR06468 | 13-carboxy-gamma-tocopherol [cytosol] -> 13-carboxy-gamma-tocopherol [endoplasmic reticulum] | several | - | - | - Closed in the default model.
MAR06475 | alpha-tocopherol [cytosol] -> alpha-tocopherol [endoplasmic reticulum] | several | - | - | - Closed in the default model.
MAR06480 | 13-carboxy-alpha-tocopherol [endoplasmic reticulum] -> 13-carboxy-alpha-tocopherol [cytosol] | several | - | - | - Closed in the default model.
MAR06481 | 13-carboxy-alpha-tocopherol [cytosol] -> 13-carboxy-alpha-tocopherol [mitochondria] | several | - | - | -
MAR07257 | dolichyl-phosphate [endoplasmic reticulum] -> dolichyl-phosphate [cytosol] | several | - | - | -
MAR07262 | dolichol [cytosol] -> dolichol [endoplasmic reticulum] | several | - | - | - Closed in the default model.
MAR07272 | dolichyl-phosphate-D-mannose [cytosol] -> dolichyl-phosphate-D-mannose [endoplasmic reticulum] | several | - | - | -
MAR07273 | G00006 [cytosol] -> G00006 [endoplasmic reticulum] | several | - | - | -
MAR07766 | SAM [cytosol] -> SAM [endoplasmic reticulum] | several | - | - | - Closed in the default model.
MAR07768 | SAH [cytosol] -> SAH [endoplasmic reticulum] | several | - | - | - Closed in the default model.
MAR07772 | NAD+ [endoplasmic reticulum] -> NAD+ [cytosol] | several | - | - | - Closed in the default model.
MAR07776 | NADH [cytosol] -> NADH [endoplasmic reticulum] | several | - | - | - Closed in the default model.
MAR07778 | NADP+ [endoplasmic reticulum] -> NADP+ [cytosol] | several | - | - | -
MAR07780 | NADPH [cytosol] -> NADPH [endoplasmic reticulum] | several | - | - | -
MAR07789 | FADH2 [cytosol] -> FADH2 [endoplasmic reticulum] | several | - | - | -
MAR07791 | FAD [endoplasmic reticulum] -> FAD [cytosol] | several | - | - | -
MAR07929 | 11-deoxycortisol [cytosol] -> 11-deoxycortisol [endoplasmic reticulum] | several | - | - | - Closed in the default model.
MAR07933 | 11-deoxycorticosterone [cytosol] -> 11-deoxycorticosterone [endoplasmic reticulum] | several | - | - | - Closed in the default model.
MAR07947 | pregnenolone sulfate [cytosol] -> pregnenolone sulfate [endoplasmic reticulum] | several | - | - | - Closed in the default model.
MAR07953 | dehydroepiandrosterone [cytosol] -> dehydroepiandrosterone [endoplasmic reticulum] | several | - | - | - Closed in the default model.
MAR07956 | testosterone [cytosol] <-> testosterone [endoplasmic reticulum] | several | - | - | -
MAR07960 | 6beta-hydroxytestosterone [cytosol] -> 6beta-hydroxytestosterone [endoplasmic reticulum] | several | - | - | - Closed in the default model.
MAR07963 | estrone-glucuronide [cytosol] <-> estrone-glucuronide [endoplasmic reticulum] | several | - | - | -
MAR07966 | androsterone-glucuronide [cytosol] <-> androsterone-glucuronide [endoplasmic reticulum] | several | - | - | -
MAR07969 | estradiol-17beta [cytosol] -> estradiol-17beta [endoplasmic reticulum] | several | - | - | - Closed in the default model.
MAR07981 | etiocholan-3alpha-ol-17-one 3-glucuronide [cytosol] <-> etiocholan-3alpha-ol-17-one 3-glucuronide [endoplasmic reticulum] | several | - | - | -
MAR07983 | estriol [cytosol] <-> estriol [endoplasmic reticulum] | several | - | - | -
MAR07985 | 16-glucuronide-estriol [cytosol] <-> 16-glucuronide-estriol [endoplasmic reticulum] | several | - | - | -
MAR07988 | 5-alpha-dihydrotestosterone [cytosol] <-> 5-alpha-dihydrotestosterone [endoplasmic reticulum] | several | - | - | -
MAR07989 | 5alpha-dihydrotestosterone-glucuronide [cytosol] <-> 5alpha-dihydrotestosterone-glucuronide [endoplasmic reticulum] | several | - | - | -
MAR08030 | N6,N6,N6-trimethyl-L-lysine [endoplasmic reticulum] -> N6,N6,N6-trimethyl-L-lysine [cytosol] | several | - | - | -
Transport of N6, N6, N6-Trimethyl-L-Lysine, Diffusion | N6,N6,N6-trimethyl-L-lysine [cytosol] <-> N6,N6,N6-trimethyl-L-lysine [extracellular] | several | - | - | -
MAR08058 | ebastine [cytosol] -> ebastine [endoplasmic reticulum] | several | - | - | - Closed in the default model.
MAR08060 | hydroxylated-ebastine [cytosol] -> hydroxylated-ebastine [endoplasmic reticulum] | several | - | - | - Closed in the default model.
MAR08234 | sphingosine-1-phosphate [cytosol] <-> sphingosine-1-phosphate [endoplasmic reticulum] | several | - | - | -
MAR08236 | sphingosine [cytosol] -> sphingosine [endoplasmic reticulum] | several | - | - | - Closed in the default model.
MAR08239 | sphinganine-1-phosphate [cytosol] -> sphinganine-1-phosphate [endoplasmic reticulum] | several | - | - | - Closed in the default model.
MAR08347 | L-gulono-1,4-lactone [cytosol] -> L-gulono-1,4-lactone [endoplasmic reticulum] | several | - | - | - Closed in the default model.
MAR08350 | D-glucurono-6,3-lactone [cytosol] -> D-glucurono-6,3-lactone [endoplasmic reticulum] | several | - | - | - Closed in the default model.
MAR08351 | L-gulonate [endoplasmic reticulum] -> L-gulonate [cytosol] | several | - | - | -
MAR08358 | acetaldehyde [cytosol] <-> acetaldehyde [endoplasmic reticulum] | several | - | - | -
MAR08382 | glucosaminyl-acylphosphatidylinositol [cytosol] -> glucosaminyl-acylphosphatidylinositol [endoplasmic reticulum] | several | - | - | -
MAR08594 | androsterone [cytosol] <-> androsterone [endoplasmic reticulum] | several | - | - | -
MAR08715 | retinoyl-glucuronide [endoplasmic reticulum] -> retinoyl-glucuronide [cytosol] | several | - | - | -
MAR08714 | retinoyl-glucuronide [cytosol] -> retinoyl-glucuronide [extracellular] | several | - | - | -
MAR08716 | 13-cis-retinoate [cytosol] -> 13-cis-retinoate [endoplasmic reticulum] | several | - | - | -
MAR08719 | 13-cis-retinoyl-glucuronide [endoplasmic reticulum] -> 13-cis-retinoyl-glucuronide [cytosol] | several | - | - | -
MAR08718 | 13-cis-retinoyl-glucuronide [cytosol] -> 13-cis-retinoyl-glucuronide [extracellular] | several | - | - | -
MAR08851 | testosterone glucuronide [cytosol] <-> testosterone glucuronide [endoplasmic reticulum] | several | - | - | -
MAR08855 | thromboxane A2 [cytosol] <-> thromboxane A2 [endoplasmic reticulum] | several | - | - | -
MAR08906 | 4-hydroxy-17beta-estradiol [cytosol] -> 4-hydroxy-17beta-estradiol [endoplasmic reticulum] | several | - | - | - Closed in the default model.
MAR08919 | mannose [endoplasmic reticulum] -> mannose [cytosol] | several | - | - | -
MAR09625 | 1,2-diacylglycerol-LD-PE pool [endoplasmic reticulum] -> 1,2-diacylglycerol-LD-PE pool [cytosol] | several | - | - | -
MAR09626 | sulfate [endoplasmic reticulum] -> sulfate [cytosol] | several | - | - | - Closed in the default model.
MAR09627 | LacCer pool [endoplasmic reticulum] <-> LacCer pool [cytosol] | several | - | - | -
MAR09640 | LacCer pool [cytosol] <-> LacCer pool [extracellular] | several | - | - | -
MAR08202 | LacCer pool [cytosol] <-> LacCer pool [lysosome] | several | - | - | -
MAR08145 | LacCer pool [cytosol] <-> LacCer pool [Golgi apparatus] | several | - | - | -
MAR09628 | GSSG [endoplasmic reticulum] <-> GSSG [cytosol] | several | - | - | -
Oxidized Glutathione Irreversible Active Transport (Rbc) | ATP [cytosol] + GSSG [cytosol] + H2O [cytosol] -> ADP [cytosol] + GSSG [extracellular] + H+ [cytosol] + Pi [cytosol] | several | - | - | 21749716 Closed in the default model.
MAR09629 | gpi_sig [endoplasmic reticulum] <-> gpi_sig [cytosol] | several | - | - | -
MAR09635 | gpi_sig [cytosol] <-> gpi_sig [extracellular] | several | - | - | -
MAR09630 | m3gacpail_prot heparan sulfate [endoplasmic reticulum] -> m3gacpail_prot heparan sulfate [cytosol] | several | - | - | - Closed in the default model.
MAR09658 | m3gacpail_prot heparan sulfate [cytosol] -> m3gacpail_prot heparan sulfate [extracellular] | several | - | - | - Closed in the default model.

Subsystem: Transport reactions